A KEGG organism pathway
Organism: Yersinia enterocolitica WA (Prokaryotes > Bacteria > Enterobacteria > Yersinia)
Projected from a reference pathway through KEGG orthologs, so not all of it need apply to this organism.

## Reaction sequence 1
(1) Pyruvate + Thiamin diphosphate => 2-(alpha-Hydroxyethyl)thiamine diphosphate. Pyruvate + Thiamin diphosphate <=> 2-(alpha-Hydroxyethyl)thiamine diphosphate + CO2 (R00014, EC 1.2.4.1). Catalysed by pyruvate dehydrogenase E1 component: aceE (CH47_2785).
(2) 2-(alpha-Hydroxyethyl)thiamine diphosphate + Enzyme N6-(lipoyl)lysine <=> [Dihydrolipoyllysine-residue acetyltransferase] S-acetyldihydrolipoyllysine + Thiamin diphosphate (R03270, EC 1.2.4.1). Catalysed by pyruvate dehydrogenase E1 component: aceE.
(3) [Dihydrolipoyllysine-residue acetyltransferase] S-acetyldihydrolipoyllysine => Acetyl-CoA + Enzyme N6-(dihydrolipoyl)lysine. Acetyl-CoA + Enzyme N6-(dihydrolipoyl)lysine <=> CoA + [Dihydrolipoyllysine-residue acetyltransferase] S-acetyldihydrolipoyllysine (R02569, EC 2.3.1.12). Catalysed by pyruvate dehydrogenase E2 component (dihydrolipoyllysine-residue acetyltransferase): aceF (CH47_2784).
- Alternative to steps 1-3: Pyruvate => Acetyl-CoA. Pyruvate + CoA + NAD+ <=> Acetyl-CoA + CO2 + NADH + H+ (R00209, EC 1.2.1.104). Catalysed by pyruvate dehydrogenase E1 component: aceE; dihydrolipoyl dehydrogenase: lpdA (CH47_2783), CH47_3366; pyruvate dehydrogenase E2 component (dihydrolipoyllysine-residue acetyltransferase): aceF. Alternatively: 2 Reduced ferredoxin + Acetyl-CoA + CO2 + 2 H+ <=> 2 Oxidized ferredoxin + Pyruvate + CoA (R01196, EC 1.2.7.1). Catalysed by pyruvate-ferredoxin/flavodoxin oxidoreductase: nifJ (CH47_1534). Alternatively: Pyruvate + CoA + Oxidized flavodoxin <=> Acetyl-CoA + CO2 + Reduced flavodoxin (R10866, EC 1.2.8.1). Catalysed by pyruvate-ferredoxin/flavodoxin oxidoreductase: nifJ.
(4) Enzyme N6-(dihydrolipoyl)lysine <=> Enzyme N6-(lipoyl)lysine. Enzyme N6-(dihydrolipoyl)lysine + NAD+ <=> Enzyme N6-(lipoyl)lysine + NADH + H+ (R07618, EC 1.8.1.4). Catalysed by dihydrolipoyl dehydrogenase: lpdA, CH47_3366.

## Reaction sequence 2
(1) Octanoyl-[acp] => [Lipoyl-carrier protein E2]-N6-octanoyl-L-lysine. Octanoyl-[acp] + Lipoyl-carrier protein E2 <=> [Lipoyl-carrier protein E2]-N6-octanoyl-L-lysine + Acyl-carrier protein (R12427, EC 2.3.1.181). Catalysed by lipoyl(octanoyl) transferase: lipB (CH47_2375).
(2) [Lipoyl-carrier protein E2]-N6-octanoyl-L-lysine => Enzyme N6-(dihydrolipoyl)lysine. [Lipoyl-carrier protein E2]-N6-octanoyl-L-lysine + [Fe-S] cluster scaffold protein carrying a [4Fe-4S]2+ cluster + 2 S-Adenosyl-L-methionine + 2 Reduced [2Fe-2S] ferredoxin + 8 H+ <=> Enzyme N6-(dihydrolipoyl)lysine + [Fe-S] cluster scaffold protein + 2 Hydrogen sulfide + 4 Fe2+ + 2 L-Methionine + 2 5'-Deoxyadenosine + 2 Oxidized [2Fe-2S] ferredoxin (R12423, EC 2.8.1.8). Catalysed by lipoyl synthase: lipA (CH47_2376).
(3) From the substrate of step 1: Octanoyl-[acp] => [Glycine cleavage system H]-N6-octanoyl-L-lysine. Octanoyl-[acp] + Glycine cleavage system H <=> [Glycine cleavage system H]-N6-octanoyl-L-lysine + Acyl-carrier protein (R12428, EC 2.3.1.181). Catalysed by lipoyl(octanoyl) transferase: lipB.
(4) [Glycine cleavage system H]-N6-octanoyl-L-lysine => Dihydrolipoylprotein. [Glycine cleavage system H]-N6-octanoyl-L-lysine + [Fe-S] cluster scaffold protein carrying a [4Fe-4S]2+ cluster + 2 S-Adenosyl-L-methionine + 2 Reduced [2Fe-2S] ferredoxin + 8 H+ <=> Dihydrolipoylprotein + [Fe-S] cluster scaffold protein + 2 Hydrogen sulfide + 4 Fe2+ + 2 L-Methionine + 2 5'-Deoxyadenosine + 2 Oxidized [2Fe-2S] ferredoxin (R12424, EC 2.8.1.8). Catalysed by lipoyl synthase: lipA.

## Reaction sequence 3
(1) Glycine + Lipoylprotein <=> [Protein]-S8-aminomethyldihydrolipoyllysine + CO2 (R03425, EC 1.4.4.2). Catalysed by glycine cleavage system P protein (glycine dehydrogenase): gcvP (CH47_160).
(2) [Protein]-S8-aminomethyldihydrolipoyllysine + Tetrahydrofolate <=> Dihydrolipoylprotein + 5,10-Methylenetetrahydrofolate + Ammonia (R04125, EC 2.1.2.10). Catalysed by glycine cleavage system T protein (aminomethyltransferase): gcvT (CH47_158).
(3) Dihydrolipoylprotein <=> Lipoylprotein. Dihydrolipoylprotein + NAD+ <=> Lipoylprotein + NADH + H+ (R03815, EC 1.8.1.4). Catalysed by dihydrolipoyl dehydrogenase: lpdA, CH47_3366.
(4) From the substrate of step 2: Glycine + Tetrahydrofolate => Ammonia + 5,10-Methylenetetrahydrofolate. Glycine + Tetrahydrofolate + NAD+ <=> 5,10-Methylenetetrahydrofolate + Ammonia + CO2 + NADH + H+ (R01221, EC 1.4.1.27). Catalysed by glycine cleavage system P protein (glycine dehydrogenase): gcvP; dihydrolipoyl dehydrogenase: lpdA, CH47_3366; glycine cleavage system T protein (aminomethyltransferase): gcvT; glycine cleavage system H protein: gcvH (CH47_159).

## Further reactions
- 2-Oxoglutarate + Thiamin diphosphate => 3-Carboxy-1-hydroxypropyl-ThPP. 2-Oxoglutarate + Thiamin diphosphate <=> 3-Carboxy-1-hydroxypropyl-ThPP + CO2 (R00621, EC 1.2.4.2). Catalysed by 2-oxoglutarate dehydrogenase E1 component: sucA (CH47_2304).
- 3-Carboxy-1-hydroxypropyl-ThPP + Enzyme N6-(lipoyl)lysine <=> [Dihydrolipoyllysine-residue succinyltransferase] S-succinyldihydrolipoyllysine + Thiamin diphosphate (R03316, EC 1.2.4.2). Catalysed by 2-oxoglutarate dehydrogenase E1 component: sucA.
- [Dihydrolipoyllysine-residue succinyltransferase] S-glutaryldihydrolipoyllysine => Enzyme N6-(dihydrolipoyl)lysine + Glutaryl-CoA. Glutaryl-CoA + Enzyme N6-(dihydrolipoyl)lysine <=> CoA + [Dihydrolipoyllysine-residue succinyltransferase] S-glutaryldihydrolipoyllysine (R02571, EC 2.3.1.61). Catalysed by 2-oxoglutarate dehydrogenase E2 component (dihydrolipoamide succinyltransferase): sucB (CH47_2303).
- [Dihydrolipoyllysine-residue succinyltransferase] S-succinyldihydrolipoyllysine => Succinyl-CoA + Enzyme N6-(dihydrolipoyl)lysine. Succinyl-CoA + Enzyme N6-(dihydrolipoyl)lysine <=> CoA + [Dihydrolipoyllysine-residue succinyltransferase] S-succinyldihydrolipoyllysine (R02570, EC 2.3.1.61). Catalysed by 2-oxoglutarate dehydrogenase E2 component (dihydrolipoamide succinyltransferase): sucB.
- (R)-Lipoate => Lipoyl-AMP. ATP + (R)-Lipoate <=> Diphosphate + Lipoyl-AMP (R07770, EC 6.3.1.20). Catalysed by lipoate---protein ligase: lplA (CH47_1619).
- Octanoic acid => [Lipoyl-carrier protein E2]-N6-octanoyl-L-lysine. ATP + Octanoic acid + Lipoyl-carrier protein E2 <=> [Lipoyl-carrier protein E2]-N6-octanoyl-L-lysine + AMP + Diphosphate (R12429, EC 6.3.1.20). Catalysed by lipoate---protein ligase: lplA.
- (R)-Lipoate => Lipoylprotein. ATP + (R)-Lipoate + Glycine cleavage system H <=> Lipoylprotein + AMP + Diphosphate (R12433, EC 6.3.1.20). Catalysed by lipoate---protein ligase: lplA.
- Dihydrolipoate => Dihydrolipoyl-AMP. ATP + Dihydrolipoate <=> Dihydrolipoyl-AMP + Diphosphate (R12434). Catalysed by lipoate---protein ligase: lplA.
- (R)-Lipoate => Enzyme N6-(lipoyl)lysine. ATP + (R)-Lipoate + Lipoyl-carrier protein E2 <=> Enzyme N6-(lipoyl)lysine + AMP + Diphosphate (R12449, EC 6.3.1.20). Catalysed by lipoate---protein ligase: lplA.

This pathway is Lipoic acid metabolism - Yersinia enterocolitica WA.
KEGG pathway yew00785
Class: Metabolism > Metabolism of cofactors and vitamins

## Modules complete in this genome
- Glycine cleavage system (M00621)
- Pyruvate oxidation, pyruvate => acetyl-CoA (M00307)
- Lipoic acid biosynthesis, plants and bacteria, octanoyl-ACP => dihydrolipoyl-E2/H (M00881)
